A KEGG organism pathway
Organism: Mycobacterium tuberculosis EAI5/NITR206 (Prokaryotes > Bacteria > Actinomycetota > Mycobacterium)
The steps and any description are KEGG's general ones. This genome's genes are matched to them by orthology.

Reaction sequence 1
(1) 5-Phospho-alpha-D-ribose 1-diphosphate <=> 1-(5-Phospho-D-ribosyl)-ATP. 1-(5-Phospho-D-ribosyl)-ATP + Diphosphate <=> ATP + 5-Phospho-alpha-D-ribose 1-diphosphate (R01071, EC 2.4.2.17). Catalysed by ATP phosphoribosyltransferase: hisG (J114_11365).
(2) 1-(5-Phospho-D-ribosyl)-ATP => Phosphoribosyl-AMP. 1-(5-Phospho-D-ribosyl)-ATP + H2O <=> Phosphoribosyl-AMP + Diphosphate (R04035, EC 3.6.1.31). Catalysed by phosphoribosyl-ATP pyrophosphohydrolase: hisE (J114_11370).
(3) Phosphoribosyl-AMP => 5-(5-Phospho-D-ribosylaminoformimino)-1-(5-phosphoribosyl)-imidazole-4-carboxamide. Phosphoribosyl-AMP + H2O <=> 5-(5-Phospho-D-ribosylaminoformimino)-1-(5-phosphoribosyl)-imidazole-4-carboxamide (R04037, EC 3.5.4.19). Catalysed by phosphoribosyl-AMP cyclohydrolase: hisI (J114_08590).
(4) 5-(5-Phospho-D-ribosylaminoformimino)-1-(5-phosphoribosyl)-imidazole-4-carboxamide <=> N-(5'-Phospho-D-1'-ribulosylformimino)-5-amino-1-(5''-phospho-D-ribosyl)-4-imidazolecarboxamide (R04640, EC 5.3.1.16). Catalysed by phosphoribosyl isomerase A: J114_08575.
(5) N-(5'-Phospho-D-1'-ribulosylformimino)-5-amino-1-(5''-phospho-D-ribosyl)-4-imidazolecarboxamide => D-erythro-1-(Imidazol-4-yl)glycerol 3-phosphate. N-(5'-Phospho-D-1'-ribulosylformimino)-5-amino-1-(5''-phospho-D-ribosyl)-4-imidazolecarboxamide + L-Glutamine <=> D-erythro-1-(Imidazol-4-yl)glycerol 3-phosphate + 1-(5'-Phosphoribosyl)-5-amino-4-imidazolecarboxamide + L-Glutamate (R04558, EC 4.3.2.10). Catalysed by imidazole glycerol-phosphate synthase subunit HisF: J114_08585; imidazole glycerol-phosphate synthase subunit HisH: hisH (J114_08570).
(6) D-erythro-1-(Imidazol-4-yl)glycerol 3-phosphate => 3-(Imidazol-4-yl)-2-oxopropyl phosphate. D-erythro-1-(Imidazol-4-yl)glycerol 3-phosphate <=> 3-(Imidazol-4-yl)-2-oxopropyl phosphate + H2O (R03457, EC 4.2.1.19). Catalysed by imidazoleglycerol-phosphate dehydratase: hisB (J114_08565).
(7) 3-(Imidazol-4-yl)-2-oxopropyl phosphate <=> L-Histidinol phosphate. L-Histidinol phosphate + 2-Oxoglutarate <=> 3-(Imidazol-4-yl)-2-oxopropyl phosphate + L-Glutamate (R03243, EC 2.6.1.9). Catalysed by histidinol-phosphate aminotransferase: J114_08560, J114_11950.
(8) L-Histidinol phosphate => L-Histidinol. L-Histidinol phosphate + H2O <=> L-Histidinol + Orthophosphate (R03013, EC 3.1.3.15). Catalysed by histidinol-phosphatase: J114_16790.
(9) L-Histidinol => L-Histidinal. L-Histidinol + NAD+ <=> L-Histidinal + NADH + H+ (R03012, EC 1.1.1.23). Catalysed by histidinol dehydrogenase: hisD (J114_08555).
(10) L-Histidinal => L-Histidine. L-Histidinal + H2O + NAD+ <=> L-Histidine + NADH + H+ (R01163, EC 1.1.1.23). Catalysed by histidinol dehydrogenase: hisD.

Reaction sequence 2
(1) L-Glutamate + L-Cysteine => gamma-L-Glutamyl-L-cysteine. ATP + L-Glutamate + L-Cysteine <=> ADP + Orthophosphate + gamma-L-Glutamyl-L-cysteine (R00894, EC 6.3.2.2). Catalysed by glutamate---cysteine ligase: J114_19785.
(2) New starting compound: L-Histidine => Hercynine. L-Histidine + 3 S-Adenosyl-L-methionine + H+ <=> Hercynine + 3 S-Adenosyl-L-homocysteine (R01169, EC 2.1.1.44). Catalysed by L-histidine Nalpha-methyltransferase: J114_19770.
(3) gamma-L-Glutamyl-L-cysteine + Hercynine => gamma-L-Glutamyl-S-(hercyn-2-yl)-L-cysteine S-oxide. Hercynine + gamma-L-Glutamyl-L-cysteine + Oxygen <=> gamma-L-Glutamyl-S-(hercyn-2-yl)-L-cysteine S-oxide + H2O (R11013, EC 1.14.99.50). Catalysed by gamma-glutamyl hercynylcysteine S-oxide synthase: J114_19780.
(4) gamma-L-Glutamyl-S-(hercyn-2-yl)-L-cysteine S-oxide => S-(Hercyn-2-yl)-L-cysteine S-oxide. gamma-L-Glutamyl-S-(hercyn-2-yl)-L-cysteine S-oxide + H2O <=> S-(Hercyn-2-yl)-L-cysteine S-oxide + L-Glutamate (R11021, EC 3.5.1.118). Catalysed by gamma-glutamyl hercynylcysteine S-oxide hydrolase: J114_19775.
(5) S-(Hercyn-2-yl)-L-cysteine S-oxide => Ergothioneine. S-(Hercyn-2-yl)-L-cysteine S-oxide + Reduced acceptor <=> Ergothioneine + Pyruvate + Ammonia + Acceptor (R11023, EC 4.4.1.36). Catalysed by hercynylcysteine S-oxide lyase: J114_19765.

Further reactions
* Imidazole-4-acetaldehyde => Imidazole-4-acetate. Imidazole-4-acetaldehyde + NAD+ + H2O <=> Imidazole-4-acetate + NADH + H+ (R04065, EC 1.2.1.3). Catalysed by aldehyde dehydrogenase (NAD+): J114_00810, J114_01225, J114_04100.
* N-Methylhistamine => Methylimidazole acetaldehyde. N-Methylhistamine + H2O + Oxygen <=> Methylimidazole acetaldehyde + Ammonia + Hydrogen peroxide (R04674, EC 1.4.3.4). Catalysed by monoamine oxidase: J114_16965.

Compounds on the reference map, across all species
L-Glutamate; 2-Oxoglutarate; L-Aspartate; 5-Phospho-alpha-D-ribose 1-diphosphate; L-Histidine; Carnosine; Histamine; N-Formimino-L-glutamate; Urocanate; L-Histidinol; N-Formyl-L-aspartate; N-Formyl-L-glutamate; L-Histidinol phosphate; N(pi)-Methyl-L-histidine; beta-Alanyl-N(pi)-methyl-L-histidine; 3-(Imidazol-4-yl)-2-oxopropyl phosphate; L-Histidinal; 1-(5-Phospho-D-ribosyl)-ATP; Phosphoribosyl-AMP; Imidazole-4-acetate; Imidazol-5-yl-pyruvate; N-Formimino-L-aspartate; 4-Imidazolone-5-propanoate; 1-(5-Phosphoribosyl)imidazole-4-acetate; D-erythro-1-(Imidazol-4-yl)glycerol 3-phosphate; 1-(5'-Phosphoribosyl)-5-amino-4-imidazolecarboxamide; 5-(5-Phospho-D-ribosylaminoformimino)-1-(5-phosphoribosyl)-imidazole-4-carboxamide; N-(5'-Phospho-D-1'-ribulosylformimino)-5-amino-1-(5''-phospho-D-ribosyl)-4-imidazolecarboxamide; N-Methylhistamine; Imidazole-4-acetaldehyde; (1-Ribosylimidazole)-4-acetate; 4-Imidazolone-5-acetate; 4-(beta-Acetylaminoethyl)imidazole; Hydantoin-5-propionate; Imidazole lactate; Ergothioneine; Thiourocanic acid; 4-Oxoglutaramate; Hercynine; Methylimidazole acetaldehyde; Methylimidazoleacetic acid; N-Carbamyl-L-glutamate; Isoglutamine; Formylisoglutamine; Dihydrourocanate; S-(Hercyn-2-yl)-L-cysteine S-oxide; gamma-L-Glutamyl-S-(hercyn-2-yl)-L-cysteine S-oxide

The pathway described above: Histidine metabolism - Mycobacterium tuberculosis EAI5/NITR206
KEGG pathway mtue00340
Class: Metabolism > Amino acid metabolism

Modules complete in this genome
* Histidine biosynthesis, PRPP => histidine (M00026)
* Ergothioneine biosynthesis, bacteria, histidine => ergothioneine (M01062)

Related pathways
* Pentose phosphate pathway; Purine metabolism; Alanine, aspartate and glutamate metabolism
